One subsystem of NP_bin_49_pep (JianfengLiu1/Biohydrogen_GEMs_iMeta), a genome-scale metabolic model of an organism or community that the file does not name: 12 reactions and 7 genes.
The model file names no subsystems; reactions are grouped by the subsystem or pathway that their identifiers have in BiGG, VMH, KEGG or MetaCyc, so a group may be only a fragment of its pathway.

reaction | equation | compartment | EC | gene rule | PMID
Adenylate kinase (Inorganic triphosphate) | AMP + Inorganic triphosphate <-> ADP + Diphosphate | cytosol | 2.7.4.3 | NP_bin_49_GM000325 | -
Adenylate kinase (Inorganic triphosphate) | AMP + Inorganic triphosphate <-> ADP + Diphosphate | cytosol | - | NP_bin_49_GM000325 | -
Carbamate kinase | ATP + CO2 + Ammonium -> ADP + Carbamoyl phosphate + 2 H+ | cytosol | - | NP_bin_49_GM000315 | -
CMP deaminase | CMP + H2O + H+ -> Ammonium + UMP | cytosol | 3.5.4.12 | NP_bin_49_GM000949 | -
CTP synthase  NH3 | ATP + Ammonium + UTP -> ADP + CTP + 2 H+ + Phosphate | cytosol | 6.3.4.2 | NP_bin_49_GM000589 | -
Deoxyadenosine kinase | ATP + Deoxyadenosine -> ADP + DAMP + H+ | cytosol | - | NP_bin_49_GM000194 | -
ATP deoxyguanosine 5'-phosphotransferase | ATP + Deoxyguanosine -> ADP + DGMP + H+ | cytosol | - | NP_bin_49_GM000194 | -
5-Methylcytosine aminohydrolase | 5-Methylcytosine + H2O + H+ -> Ammonium + Thymine | cytosol | 3.5.4.1 | NP_bin_49_GM000408 | -
NAD kinase dTTP | DTTP + NAD+ <-> DTDP + NADP+ + H+ | cytosol | - | - | -
Thymidine kinase (ATP:thymidine) | ATP + Thymidine -> ADP + DTMP + H+ | cytosol | - | NP_bin_49_GM000147 | -
Deoxyuridine kinase (ATP:Deoxyuridine) | ATP + Deoxyuridine -> ADP + DUMP + H+ | cytosol | - | NP_bin_49_GM000147 | -
5'-nucleotidase (dUMP) | DUMP + H2O -> Deoxyuridine + Phosphate | cytosol | - | NP_bin_49_GM000147 | -

Genes: NP_bin_49_GM000325, NP_bin_49_GM000315, NP_bin_49_GM000949, NP_bin_49_GM000589, NP_bin_49_GM000194, NP_bin_49_GM000147, NP_bin_49_GM000408

Subsystem: Nucleotide Metabolism